Purine synthesis in Erysipelotrichaceae bacterium 2 2 44A
Subsystem of AGORA2 Erysipelotrichaceae bacterium 2 2 44A, a genome-scale metabolic model of Erysipelotrichaceae bacterium 2 2 44A, version 2.01. It holds 11 reactions and 10 genes.

1. adenylsuccinate lyase, EC 4.3.2.2
   N6-(1,2-Dicarboxyethyl)-AMP ⇌ AMP + Fumarate  (cytosol)
   Genes: HMPREF9022_RS08020

2. adenylosuccinate lyase, EC 4.3.2.2
   (S)-2-[5-Amino-1-(5-phospho-D-ribosyl)imidazole-4-carboxamido]succinate ⇌ 5-Amino-1-(5-Phospho-D-ribosyl)imidazole-4-carboxamide + Fumarate  (cytosol)
   Genes: HMPREF9022_RS08020

3. Phosphoribosylaminoimidazolecarboxamide Formyltransferase, EC 2.1.2.3
   10-Formyltetrahydrofolate + 5-Amino-1-(5-Phospho-D-ribosyl)imidazole-4-carboxamide ⇌ 5-Formamido-1-(5-phospho-D-ribosyl)imidazole-4-carboxamide + 5,6,7,8-Tetrahydrofolate  (cytosol)
   Genes: HMPREF9022_RS10245 and HMPREF9022_RS10245

4. IMP Cyclohydrolase, EC 2.1.2.3, 3.5.4.10
   H2O + IMP ⇌ 5-Formamido-1-(5-phospho-D-ribosyl)imidazole-4-carboxamide  (cytosol)
   Genes: HMPREF9022_RS10245 and HMPREF9022_RS10245

5. Glutamine Phosphoribosyldiphosphate Amidotransferase, EC 2.4.2.14
   L-glutamine + H2O + 5-Phospho-alpha-D-ribose 1-diphosphate → L-glutamate + Diphosphate + 5-Phospho-beta-D-ribosylamine  (cytosol)
   Genes: HMPREF9022_RS03010 or HMPREF9022_RS07090

6. phosphoribosylglycinamide synthetase, EC 6.3.4.13
   ATP + Glycine + 5-Phospho-beta-D-ribosylamine → ADP + N1-(5-Phospho-D-ribosyl)glycinamide + H+ + phosphate  (cytosol)
   Genes: HMPREF9022_RS19585

7. phosphoribosylglycinamide formyltransferase, irreversible, EC 2.1.2.2
   10-Formyltetrahydrofolate + N1-(5-Phospho-D-ribosyl)glycinamide → N2-Formyl-N1-(5-phospho-D-ribosyl)glycinamide + H+ + 5,6,7,8-Tetrahydrofolate  (cytosol)
   Genes: HMPREF9022_RS10240

8. Phosphoribosylformylglycinamidine Synthase, EC 6.3.5.3
   ATP + N2-Formyl-N1-(5-phospho-D-ribosyl)glycinamide + L-glutamine + H2O → ADP + 2-(Formamido)-N1-(5-phospho-D-ribosyl)acetamidine + L-glutamate + H+ + phosphate  (cytosol)
   Genes: unknown gene and HMPREF9022_RS10225 and HMPREF9022_RS10225

9. phosphoribosylaminoimidazole synthase, EC 6.3.3.1
   ATP + 2-(Formamido)-N1-(5-phospho-D-ribosyl)acetamidine → ADP + 5-amino-1-(5-phospho-D-ribosyl)imidazole + 2 H+ + phosphate  (cytosol)
   Genes: HMPREF9022_RS10235

10. Phosphoribosylaminoimidazole carboxylase, EC 4.1.1.21
   5-amino-1-(5-phospho-D-ribosyl)imidazole + ATP + Bicarbonate → 5-amino-1-(5-phospho-D-ribosyl)imidazole-4-carboxylate + ADP + H+ + phosphate  (cytosol)
   Genes: HMPREF9022_RS10220 and unknown gene

11. phosphoribosylaminoimidazolesuccinocarboxamide synthase, EC 6.3.2.6
   5-amino-1-(5-phospho-D-ribosyl)imidazole-4-carboxylate + L-aspartate + ATP → (S)-2-[5-Amino-1-(5-phospho-D-ribosyl)imidazole-4-carboxamido]succinate + ADP + H+ + phosphate  (cytosol)
   Genes: HMPREF9022_RS08025